One subsystem of AGORA 1.03 Clostridium nexile DSM 1787, a genome-scale metabolic model of Clostridium nexile DSM 1787: 3 reactions and 2 genes.

- Dimethylallyl diphosphate + Isopentenyl diphosphate => Geranyl diphosphate + Diphosphate in the cytosol. Dimethylallyltranstransferase (EC 2.5.1.1), encoded by 500632.7.peg.2799.
- Geranyl diphosphate + Isopentenyl diphosphate => Farnesyl diphosphate + Diphosphate in the cytosol. Geranyltranstransferase (EC 2.5.1.10), encoded by 500632.7.peg.2799.
- Farnesyl diphosphate + Isopentenyl diphosphate => 2-trans,6-trans,10-trans-geranylgeranyl diphosphate(3-) + Diphosphate in the cytosol. Farnesyltranstransferase (EC 2.5.1.29), encoded by 500632.7.peg.2726.

Subsystem: Cholesterol metabolism